Glutamate metabolism in an organism or community that the file does not name
Subsystem of SRR9222129.asm1 (Gibbons-Lab/2021_microbiome_course_data), a genome-scale metabolic model of an organism or community that the file does not name. It holds 8 reactions and 14 genes.
The model file names no subsystems; reactions are grouped by the subsystem or pathway that their identifiers have in BiGG, VMH, KEGG or MetaCyc, so a group may be only a fragment of its pathway.

reaction | equation | compartment | EC | gene rule | PMID
GLUNpp: Glutaminase | L-Glutamine + H2O -> L-Glutamate + Ammonium | periplasm | 1.4.1.13, 1.4.7.1, 3.5.1.2, 3.5.1.38, 4.3.3.6, 6.3.4.2, 6.3.5.2, 6.3.5.4, 6.3.5.5 | k141_3_39 | -
UDPACGLP: UDP N acetylglucosamine diphosphorylase | N-Acetyl-D-glucosamine 1-phosphate + H+ + UTP <-> Diphosphate + UDP-N-acetyl-D-galactosamine | cytosol | 2.7.7.23 | k141_29_176 | -
GLNS: Glutamine synthetase | ATP + L-Glutamate + Ammonium -> ADP + L-Glutamine + H+ + Phosphate | cytosol | 6.3.1.2 | k141_77_18 | -
GLUN: Glutaminase | L-Glutamine + H2O -> L-Glutamate + Ammonium | cytosol | 1.4.1.13, 1.4.7.1, 3.5.1.2, 3.5.1.38, 4.3.3.6, 6.3.4.2, 6.3.5.2, 6.3.5.4, 6.3.5.5 | k141_29_151 or k141_29_152 or k141_3_164 or k141_3_39 or k141_80_28 or k141_80_83 or (k141_7_6 and k141_7_7) | -
GLUDxi: Glutamate dehydrogenase  NAD | L-Glutamate + H2O + NAD+ <-> 2-Oxoglutarate + H+ + NADH + Ammonium | cytosol | 1.4.1.2, 1.4.1.3, 1.4.1.4 | k141_29_46 | -
GLUDy: Glutamate dehydrogenase (NADP) | L-Glutamate + H2O + NADP+ <-> 2-Oxoglutarate + H+ + NADPH + Ammonium | cytosol | 1.4.1.13, 1.4.1.3, 1.4.1.4 | k141_29_46 or k141_3_323 | -
GLUSx: Glutamate synthase  NADH2 | 2-Oxoglutarate + L-Glutamine + H+ + NADH -> 2 L-Glutamate + NAD+ | cytosol | 1.4.1.14 | k141_13_23 or k141_80_52 | -
GLUSy: Glutamate synthase (NADPH) | 2-Oxoglutarate + L-Glutamine + H+ + NADPH -> 2 L-Glutamate + NADP+ | cytosol | 1.4.1.13 | k141_3_323 or k141_80_52 | -